One subsystem of Lactobacillus johnsonii strain UBA1158 (Tjmoutinho/Lactobacillus), a genome-scale metabolic model of Lactobacillus johnsonii: 5 reactions and 6 genes.
The model file names no subsystems; reactions are grouped by the subsystem or pathway that their identifiers have in BiGG, VMH, KEGG or MetaCyc, so a group may be only a fragment of its pathway.

reaction | equation | compartment | EC | gene rule | PMID
dTTP:alpha-D-glucose-1-phosphate thymidylyltransferase | Glucose-1-phosphate + TTP ⇌ PPi + dTDPglucose | cytosol | 2.7.7.24 | 33959_._341_._peg_._1409 | -
dTDPglucose 4,6-hydro-lyase | dTDPglucose → H2O + dTDP-4-oxo-6-deoxy-D-glucose | cytosol | 4.2.1.46 | 33959_._341_._peg_._1408 | -
dTDP-4-dehydro-6-deoxy-D-glucose 3,5-epimerase | dTDP-4-oxo-6-deoxy-D-glucose ⇌ dTDP-4-oxo-L-rhamnose | cytosol | 5.1.3.13 | 33959_._341_._peg_._1410 | -
dTDP-6-deoxy-L-mannose:NADP+ 4-oxidoreductase | NADP + dTDP-rhamnose ⇌ NADPH + H+ + dTDP-4-oxo-L-rhamnose | cytosol | 1.1.1.133 | 33959_._341_._peg_._1411 or 33959_._341_._peg_._1411 | -
ATP:streptomycin 6-phosphotransferase | ATP + Streptomycin ⇌ ADP + Streptomycin 6-phosphate | cytosol | 2.7.1.72 | 33959_._341_._peg_._961 or 33959_._341_._peg_._962 | -

Subsystem: Streptomycin biosynthesis